Lactobacillus plantarum strain MPL16 (Tjmoutinho/Lactobacillus): Drug metabolism - cytochrome P450
Organism: Lactiplantibacillus plantarum
3 reactions and 4 genes.
The model file names no subsystems; reactions are grouped by the subsystem or pathway that their identifiers have in BiGG, VMH, KEGG or MetaCyc, so a group may be only a fragment of its pathway.

reaction | equation | compartment | EC | gene rule | PMID
rxn11838_c: 4-hydroxy-5-phenyltetrahydro-1,3-oxazin-2-one:NAD+ oxidoreductase | NAD + 4-Hydroxy-5-phenyltetrahydro-1,3-oxazin-2-one <=> NADH + H+ + 5-Phenyl-1,3-oxazinane-2,4-dione | cytosol | 1.1.1.1 | 1590_._267_._peg_._2342 or 1590_._267_._peg_._2610 or 1590_._267_._peg_._2927 or 1590_._267_._peg_._3056 | -
rxn11809_c: alcophosphamide:NAD+ oxidoreductase | NADH + H+ + Aldophosphamide <=> NAD + Alcophosphamide | cytosol | 1.1.1.1 | 1590_._267_._peg_._2342 or 1590_._267_._peg_._2610 or 1590_._267_._peg_._2927 or 1590_._267_._peg_._3056 | -
rxn11834_c: 2-phenyl-1,3-propanediol monocarbamate:NAD+ oxidoreductase | NAD + 2-Phenyl-1,3-propanediol monocarbamate <=> NADH + H+ + 3-Carbamoyl-2-phenylpropionaldehyde | cytosol | 1.1.1.1 | 1590_._267_._peg_._2342 or 1590_._267_._peg_._2610 or 1590_._267_._peg_._2927 or 1590_._267_._peg_._3056 | -